Pathway: Folate biosynthesis - Streptococcus salivarius JIM8777
KEGG pathway stj00790
Organism: Streptococcus salivarius JIM8777 (Prokaryotes > Bacteria > Bacilli > Streptococcus)
Genes are placed on KEGG's reference pathway by orthology. The organism may not use every step.
Only part of this genome's gene assignments is listed here.
Class: Metabolism > Metabolism of cofactors and vitamins

[PreQ1 biosynthesis, GTP => 7-Aminomethyl-7-deazaguanine (module M00988, complete in this genome)]
Step 1: GTP => Formamidopyrimidine nucleoside triphosphate. GTP + H2O <=> Formamidopyrimidine nucleoside triphosphate (R00428, EC 3.5.4.16). Catalysed by GTP cyclohydrolase IA: folE (SALIVA_1591).
Step 2: Formamidopyrimidine nucleoside triphosphate => 2,5-Diaminopyrimidine nucleoside triphosphate. Formamidopyrimidine nucleoside triphosphate + H2O <=> 2,5-Diaminopyrimidine nucleoside triphosphate + Formate (R05046, EC 3.5.4.16). Catalysed by GTP cyclohydrolase IA: folE.
Step 3: 2,5-Diaminopyrimidine nucleoside triphosphate <=> 2,5-Diamino-6-(5'-triphosphoryl-3',4'-trihydroxy-2'-oxopentyl)-amino-4-oxopyrimidine (R05048, EC 3.5.4.16). Catalysed by GTP cyclohydrolase IA: folE.
Step 4: 2,5-Diamino-6-(5'-triphosphoryl-3',4'-trihydroxy-2'-oxopentyl)-amino-4-oxopyrimidine => 7,8-Dihydroneopterin 3'-triphosphate. 7,8-Dihydroneopterin 3'-triphosphate + H2O <=> 2,5-Diamino-6-(5'-triphosphoryl-3',4'-trihydroxy-2'-oxopentyl)-amino-4-oxopyrimidine (R04639, EC 3.5.4.16). Catalysed by GTP cyclohydrolase IA: folE.
Step 5: 7,8-Dihydroneopterin 3'-triphosphate => 6-Carboxy-5,6,7,8-tetrahydropterin. 7,8-Dihydroneopterin 3'-triphosphate + H2O <=> 6-Carboxy-5,6,7,8-tetrahydropterin + Acetaldehyde + Triphosphate (R09959, EC 4.1.2.50). Catalysed by 6-pyruvoyltetrahydropterin/6-carboxytetrahydropterin synthase: ptpS (SALIVA_1219).
Step 6: 6-Carboxy-5,6,7,8-tetrahydropterin => 7-Carboxy-7-carbaguanine. 6-Carboxy-5,6,7,8-tetrahydropterin <=> 7-Carboxy-7-carbaguanine + Ammonia (R10002, EC 4.3.99.3). Catalysed by 7-carboxy-7-deazaguanine synthase: SALIVA_1218.
Step 7: 7-Carboxy-7-carbaguanine => 7-Cyano-7-carbaguanine. 2 ATP + Ammonia + 7-Carboxy-7-carbaguanine <=> 2 AMP + 2 Diphosphate + 7-Cyano-7-carbaguanine (R09978, EC 6.3.4.20). Catalysed by 7-cyano-7-deazaguanine synthase: queC (SALIVA_1220).
Step 8: 7-Cyano-7-carbaguanine => 7-Aminomethyl-7-carbaguanine. 7-Aminomethyl-7-carbaguanine + 2 NADP+ <=> 7-Cyano-7-carbaguanine + 2 NADPH + 2 H+ (R07605, EC 1.7.1.13). Catalysed by 7-cyano-7-deazaguanine reductase: queF (SALIVA_1217).

[Tetrahydrofolate biosynthesis, GTP => THF (module M00126, partly present)]
Step 1: GTP => Formamidopyrimidine nucleoside triphosphate. Reaction R00428 (folE), as in step 1 of module M00988.
Step 2: Formamidopyrimidine nucleoside triphosphate => 2,5-Diaminopyrimidine nucleoside triphosphate. Reaction R05046 (folE), as in step 2 of module M00988.
Step 3: 2,5-Diaminopyrimidine nucleoside triphosphate => 2,5-Diamino-6-(5'-triphosphoryl-3',4'-trihydroxy-2'-oxopentyl)-amino-4-oxopyrimidine. Reaction R05048 (folE), as in step 3 of module M00988.
Step 4: 2,5-Diamino-6-(5'-triphosphoryl-3',4'-trihydroxy-2'-oxopentyl)-amino-4-oxopyrimidine => 7,8-Dihydroneopterin 3'-triphosphate. Reaction R04639 (folE), as in step 4 of module M00988.
Step 5: 7,8-Dihydroneopterin 3'-triphosphate => Dihydroneopterin phosphate. Reaction R04638.
Step 6: Dihydroneopterin phosphate => 7,8-Dihydroneopterin. Reaction R04621.
Step 7: 7,8-Dihydroneopterin => 6-(Hydroxymethyl)-7,8-dihydropterin. 7,8-Dihydroneopterin <=> Glycolaldehyde + 6-(Hydroxymethyl)-7,8-dihydropterin (R03504, EC 4.1.2.25). Catalysed by 7,8-dihydroneopterin aldolase/epimerase/oxygenase: folB (SALIVA_1588).
Step 8: 6-(Hydroxymethyl)-7,8-dihydropterin => 6-Hydroxymethyl-7,8-dihydropterin diphosphate. ATP + 6-(Hydroxymethyl)-7,8-dihydropterin <=> AMP + 6-Hydroxymethyl-7,8-dihydropterin diphosphate (R03503, EC 2.7.6.3). Catalysed by 2-amino-4-hydroxy-6-hydroxymethyldihydropteridine diphosphokinase: folK (SALIVA_1587).
Step 9: From the product of step 7: 6-(Hydroxymethyl)-7,8-dihydropterin => Dihydropteroate. 6-(Hydroxymethyl)-7,8-dihydropterin + 4-Aminobenzoate <=> Dihydropteroate + H2O (R03066, EC 2.5.1.15). Catalysed by dihydropteroate synthase: folP (SALIVA_1590).
Step 10: From the product of step 8: 6-Hydroxymethyl-7,8-dihydropterin diphosphate => Dihydropteroate. 6-Hydroxymethyl-7,8-dihydropterin diphosphate + 4-Aminobenzoate <=> Diphosphate + Dihydropteroate (R03067, EC 2.5.1.15). Catalysed by dihydropteroate synthase: folP.
Step 11: Dihydropteroate => Dihydrofolate. ATP + Dihydropteroate + L-Glutamate <=> ADP + Orthophosphate + Dihydrofolate (R02237, EC 6.3.2.12, 6.3.2.17). Catalysed by dihydrofolate synthase / folylpolyglutamate synthase: folC1 (SALIVA_0386), folC (SALIVA_1593).
Step 12: Dihydrofolate <=> Tetrahydrofolate. Tetrahydrofolate + NAD+ <=> Dihydrofolate + NADH + H+ (R00936, EC 1.5.1.3). Catalysed by dihydrofolate reductase: folA (SALIVA_0589). Alternatively: Tetrahydrofolate + NADP+ <=> Dihydrofolate + NADPH + H+ (R00939, EC 1.5.1.3). Catalysed by dihydrofolate reductase: folA.

[Further reactions]
* 7,8-Dihydroneopterin 3'-triphosphate => 6-Pyruvoyltetrahydropterin. 7,8-Dihydroneopterin 3'-triphosphate <=> 6-Pyruvoyltetrahydropterin + Triphosphate (R04286, EC 4.2.3.12). Catalysed by 6-pyruvoyltetrahydropterin/6-carboxytetrahydropterin synthase: ptpS.
* 7,8-Dihydroneopterin => 7,8-Dihydroxanthopterin. 7,8-Dihydroneopterin + Oxygen <=> 7,8-Dihydroxanthopterin + Formate + Glycolaldehyde (R11037, EC 1.13.11.81). Catalysed by 7,8-dihydroneopterin aldolase/epimerase/oxygenase: folB.
* 7,8-Dihydroneopterin <=> 7,8-Dihydromonapterin (R11073, EC 5.1.99.8). Catalysed by 7,8-dihydroneopterin aldolase/epimerase/oxygenase: folB.
* Dihydrofolate <=> Folate. Dihydrofolate + NAD+ <=> Folate + NADH + H+ (R02235, EC 1.5.1.3). Catalysed by dihydrofolate reductase: folA.
* Folate => Tetrahydrofolate. Tetrahydrofolate + 2 NAD+ <=> Folate + 2 NADH + 2 H+ (R00937, EC 1.5.1.3). Catalysed by dihydrofolate reductase: folA.
* Tetrahydrofolate <=> THF-L-glutamate. ATP + Tetrahydrofolate + L-Glutamate <=> ADP + Orthophosphate + THF-L-glutamate (R00942, EC 6.3.2.17). Catalysed by dihydrofolate synthase / folylpolyglutamate synthase: folC1, folC.
* Folate => Tetrahydrofolate. Tetrahydrofolate + 2 NADP+ <=> Folate + 2 NADPH + 2 H+ (R00940, EC 1.5.1.3). Catalysed by dihydrofolate reductase: folA.
* Dihydrofolate <=> Folate. Dihydrofolate + NADP+ <=> Folate + NADPH + H+ (R02236, EC 1.5.1.3). Catalysed by dihydrofolate reductase: folA.
* 7,8-Dihydrobiopterin => Tetrahydrobiopterin. Tetrahydrobiopterin + NADP+ <=> 7,8-Dihydrobiopterin + NADPH + H+ (R11765, EC 1.5.1.3). Catalysed by dihydrofolate reductase: folA.
* Chorismate => 4-Amino-4-deoxychorismate. Chorismate + L-Glutamine <=> 4-Amino-4-deoxychorismate + L-Glutamate (R01716, EC 2.6.1.85). Catalysed by para-aminobenzoate synthetase / 4-amino-4-deoxychorismate lyase: pabB (SALIVA_1250).
* 4-Amino-4-deoxychorismate => 4-Aminobenzoate. 4-Amino-4-deoxychorismate <=> 4-Aminobenzoate + Pyruvate (R05553, EC 4.1.3.38). Catalysed by para-aminobenzoate synthetase / 4-amino-4-deoxychorismate lyase: pabB.
* THF-polyglutamate <=> THF-polyglutamate. ATP + THF-polyglutamate(n) + L-Glutamate <=> ADP + Orthophosphate + THF-polyglutamate(n+1) (R04241, EC 6.3.2.17). Catalysed by dihydrofolate synthase / folylpolyglutamate synthase: folC1, folC.

[Modules complete in this genome]
* PreQ1 biosynthesis, GTP => 7-Aminomethyl-7-deazaguanine (M00988)
